One subsystem of AGORA2 Streptococcus mutans M21, a genome-scale metabolic model of Streptococcus mutans M21, version 2.01: 11 reactions and 12 genes.

1. Acetyl Coenzyme A Carboxylase, EC 6.4.1.2
   Acetyl-CoA + ATP + Bicarbonate => ADP + H+ + Malonyl-CoA + phosphate  (cytosol)
   Genes: SMU62_RS03045

2. Malonyl Coenzyme A-Acp Transacylase, EC 2.3.1.85
   acyl carrier protein + Malonyl-CoA <=> CoA + Malonyl-[acyl-carrier protein]  (cytosol)
   Genes: SMU62_RS00785 or SMU62_RS03700 or SMU62_RS00790 or WP_002283757.1 or SMU62_RS07555

3. Acylcoa Hydrolase, Cis, Cis-11, 14-Eicosadienoyl Coenzyme A
   cis,cis-11,14-eicosadienoyl-CoA + H2O => CoA + Cis,Cis-11,14-Eicosadienoic Acid + H+  (cytosol)
   Genes: SMU62_RS00455 or WP_002281911.1

4. (13Z,16Z)-Docosadi-13,16-enoyl-CoA hydrolase
   (13Z,16Z)-Docosadi-13,16-enoyl-CoA + H2O <=> CoA + 13,16-Docosadienoic acid + 2 H+  (cytosol)
   Genes: SMU62_RS00455 or WP_002281911.1

5. fatty-acyl-ACP hydrolase, EC 3.1.2.21
   H2O + Octanoyl-ACP (n-C8:0ACP) => acyl carrier protein + H+ + octanoate (n-C8:0)  (cytosol)
   Genes: SMU62_RS00455 or WP_002281911.1

6. Acetyl Coenzyme A Acp Transacylase, EC 2.3.1.38
   acyl carrier protein + Acetyl-CoA <=> Acetyl-ACP + CoA  (cytosol)
   Genes: SMU62_RS03685 and SMU62_RS03710

7. fatty-acyl-ACP hydrolase
   Decanoyl-ACP (n-C10:0ACP) + H2O <=> acyl carrier protein + caprate + H+  (cytosol)
   Genes: WP_002281911.1 or SMU62_RS00455

8. Palmitoyl Coenzyme A Hydrolase, EC 3.1.2.2
   clupanodonyl CoA + H2O => clupanodonic acid + CoA + H+  (cytosol)
   Genes: SMU62_RS00455 or WP_002281911.1

9. Palmitoyl Coenzyme A Hydrolase, EC 3.1.2.2
   11Z,14Z,17Z-Eicosatrienoyl Coenzyme A + H2O => 11,14,17-Eicosatrienoic acid + CoA + H+  (cytosol)
   Genes: SMU62_RS00455 or WP_002281911.1

10. Palmitoyl Coenzyme A Hydrolase, EC 3.1.2.2
   adrenyl coenzyme A + H2O => adrenic acid + CoA + H+  (cytosol)
   Genes: SMU62_RS00455 or WP_002281911.1

11. Palmitoyl-CoA:retinol O-acyltransferase
   O2 + Palmitoyl-CoA (n-C16:0CoA) + All-trans-Retinol => Retinyl Palmitate + CoA + H2O  (cytosol)
   Genes: SMU62_RS06730 or pta [WP_002267685.1]

Subsystem: Fatty acid oxidation